Galactose metabolism in Sphingomonas taxi
Subsystem of KBase model GCF_000764535.1, a genome-scale metabolic model of Sphingomonas taxi. It holds 7 reactions and 8 genes.
The model file names no subsystems; reactions are grouped by the subsystem or pathway that their identifiers have in BiGG, VMH, KEGG or MetaCyc, so a group may be only a fragment of its pathway.

- UDP-glucose <=> UDP-galactose in the cytosol. UDPglucose 4-epimerase (EC 5.1.3.2), encoded by MC45_RS12580 and MC45_RS07600 and MC45_RS17870.
- ATP + 2-Dehydro-3-deoxy-D-galactonate <=> ADP + H+ + 2-Dehydro-3-deoxy-D-galactonate 6-phosphate in the cytosol. ATP:2-dehydro-3-deoxy-galactonokinase (EC 2.7.1.178, 2.7.1.58), encoded by MC45_RS07840.
- 2-Dehydro-3-deoxy-D-galactonate 6-phosphate <=> Pyruvate + Glyceraldehyde3-phosphate in the cytosol. 2-dehydro-3-deoxy-D-galactonate-6-phosphate D-glyceraldehyde-3-phosphate-lyase (pyruvate-forming) (EC 4.1.2.21, 4.1.2.55), encoded by MC45_RS07845.
- H2O + Stachyose => Galactose + Melitose in the cytosol. a-galactosidase (stachyose) (EC 3.2.1.22), encoded by MC45_RS01240 and MC45_RS08930 and MC45_RS01250.
- H2O + Melibiose <=> D-Glucose + Galactose in the cytosol. melibiose galactohydrolase (EC 3.2.1.22), encoded by MC45_RS01240 and MC45_RS08930 and MC45_RS01250.
- H2O + Melitose => Sucrose + Galactose in the cytosol. Raffinose galactohydrolase (EC 3.2.1.22), encoded by MC45_RS01250 and MC45_RS08930 and MC45_RS01240.
- H2O + Manninotriose => Galactose + Melibiose in the cytosol. rxn03838 (EC 3.2.1.22), encoded by MC45_RS01240 and MC45_RS08930 and MC45_RS01250.